SRR9222477.asm1 (Gibbons-Lab/2021_microbiome_course_data): Transport, Outer Membrane
Organism: an organism or community that the file does not name
45 reactions and 7 genes.
The model file names no subsystems; reactions are grouped by the subsystem or pathway that their identifiers have in BiGG, VMH, KEGG or MetaCyc, so a group may be only a fragment of its pathway.

1. 1,4-alpha-D-glucan transport via diffusion (extracellular to periplasm) irreversible (14GLUCANtexi), EC 2.4.1.161
   1,4-alpha-D-glucan [extracellular space] => 1,4-alpha-D-glucan [periplasm]

2. 2 5 diketo D gluconate transport via diffusion  extracellular to periplasm (25DKGLCNtex)
   2,5-diketo-D-gluconate [extracellular space] <=> 2,5-diketo-D-gluconate [periplasm]

3. Ketogluconate transport via diffusion  extracellular to periplasm (2DHGLCNtex)
   2-Dehydro-D-gluconate [extracellular space] <=> 2-Dehydro-D-gluconate [periplasm]

4. 3-methylbutanoic acid transport via diffusion (extracellular to periplasm) (3MBtex)
   3-Methylbutanoic acid [extracellular space] <=> 3-Methylbutanoic acid [periplasm]

5. 4-Hydroxybenzoate transport (extracellular) (4HBZtex)
   4-Hydroxybenzoate [extracellular space] <=> 4-Hydroxybenzoate [periplasm]

6. 4 Oxopentanoate transport via diffusion (4OXPTNtex)
   4 Oxopentanoate [extracellular space] <=> 4 Oxopentanoate [periplasm]

7. D amino valeric acid transport via diffusion  extracellular to periplasm (5APTNtex)
   5-Aminopentanoate [extracellular space] <=> 5-Aminopentanoate [periplasm]

8. Ampicilin transport  extracellular (APCtex)
   Ampicillin [extracellular space] <=> Ampicillin [periplasm]

9. Arsenate transporter (extracellular to periplasm) (ASO4tex)
   Arsenate [extracellular space] <=> Arsenate [periplasm]

10. L Carnosine transport via diffusion  extracellular to periplasm (CARNtex)
   L-Carnosine [extracellular space] <=> L-Carnosine [periplasm]

11. Chloramphenicol transport via TolC system (CMtpp)
   Chloramphenicol [periplasm] + H+ [periplasm] => Chloramphenicol [extracellular space] + H+ [cytosol]
   Genes: k141_98_68 or (k141_131_23 and k141_138_82) or (k141_131_23 and k141_138_82 and k141_43_54) or (k141_131_23 and k141_179_107 and k141_43_54)

12. Co transport via diffusion (extracellular to periplasm) (COt_1)
   Carbon monoxide [extracellular space] <=> Carbon monoxide [periplasm]
   Genes: none (spontaneous)

13. Deoxyadenosine transport via diffusion (extracellular to periplasm) (DADNtex)
   Deoxyadenosine [extracellular space] <=> Deoxyadenosine [periplasm]

14. Deoxycytidine transport via diffusion (extracellular to periplasm) (DCYTtex)
   Deoxycytidine [extracellular space] <=> Deoxycytidine [periplasm]

15. Doxorubicin transport via TolC system (DOXRBCNtpp)
   Doxorubicin [periplasm] + H+ [periplasm] => Doxorubicin [extracellular space] + H+ [cytosol]
   Genes: (k141_131_23 and k141_138_82 and k141_43_54) or (k141_131_23 and k141_179_107 and k141_43_54)

16. Deoxyuridine transport via diffusion (extracellular to periplasm) (DURItex)
   Deoxyuridine [extracellular space] <=> Deoxyuridine [periplasm]

17. Ferric-dicitrate transport via ton system (extracellular) (FE3DCITtonex)
   Fe(III)dicitrate [extracellular space] + H+ [periplasm] => Fe(III)dicitrate [periplasm] + H+ [cytosol]
   Genes: k141_69_94

18. Fe-enterobactin transport via ton system (extracellular) (FEENTERtonex)
   Fe-enterobactin [extracellular space] + H+ [periplasm] => Fe-enterobactin [periplasm] + H+ [cytosol]
   Genes: k141_69_94

19. Fusidic acid transport via TolC system (FUSAtpp)
   Fusidic acid [periplasm] + H+ [periplasm] => Fusidic acid [extracellular space] + H+ [cytosol]
   Genes: (k141_131_23 and k141_138_82 and k141_43_54) or (k141_131_23 and k141_179_107 and k141_43_54)

20. Heptanoate transport via diffusion  extracellular to periplasm (HPAtexi)
   Heptanoate [extracellular space] => Heptanoate [periplasm]

21. Indole 3 acetate transport  exterior (IND3ACtex)
   Indole 3 acetate [periplasm] <=> Indole 3 acetate [extracellular space]

22. MaltoseMaltotriose transport via diffusion (extracellular to periplasm) irreversible (MALTtexi)
   Maltose [extracellular space] => Maltose [periplasm]

23. M xylene  outer membrane porin transport (M_Xylt1)
   M-Xylene [extracellular space] <=> M-Xylene [periplasm]

24. Nitrogen exchange, diffusion (extra-organism to periplasm) (N2tex)
   Nitrogen [extracellular space] <=> Nitrogen [periplasm]

25. 7 Phenylheptanoic acid transport via diffusion  extracellular to periplasm (PHEHPAtexi)
   7 Phenylheptanoic acid [extracellular space] => 7 Phenylheptanoic acid [periplasm]

26. 6 Phenylhexanoic transport via diffusion  extracellular to periplasm (PHEHXAtexi)
   6 Phenylhexanoic acid [extracellular space] => 6 Phenylhexanoic acid [periplasm]

27. Heme ton dependend transport system  extracellular to periplasm (PHEMEtonex)
   H+ [periplasm] + Protoheme [extracellular space] => H+ [cytosol] + Protoheme [periplasm]
   Genes: k141_69_94

28. 8 Phenyloctanoic acid transport via diffusion  extracellular to periplasm (PHEOCTAtexi)
   8 Phenyloctanoic acid [extracellular space] => 8 Phenyloctanoic acid [periplasm]

29. 5 Phenylvaleric acid transport via diffusion  extracellular to periplasm (PHEPTtexi)
   5 phenylvaleric acid [extracellular space] => 5 phenylvaleric acid [periplasm]

30. Pentanoate transport via diffusion (extracellular to periplasm) (PTAtex)
   Pentanoate [extracellular space] <=> Pentanoate [periplasm]

31. P xylene  outer membrane porin transport (P_Xylt1)
   P-methyltoluene [extracellular space] <=> P-methyltoluene [periplasm]

32. R 3 Hydroxy acid transport diffusion C50  extracellular to periplasm (RHA50tex)
   3 Hydroxypentanoic acid [periplasm] <=> 3 Hydroxypentanoic acid [extracellular space]

33. R 3 Hydroxy acid transport diffusion C70  extracellular to periplasm (RHA70tex)
   3 hydroxyheptanoic acid [periplasm] <=> 3 hydroxyheptanoic acid [extracellular space]

34. R 3 Hydroxyphenyl acid transport diffusion C50  extracellularperiplasm (RHAP50tex)
   3 Hydroxy 5 phenylpentanoic acic [periplasm] <=> 3 Hydroxy 5 phenylpentanoic acic [extracellular space]

35. R 3 Hydroxyphenyl acid transport diffusion C60  extracellularperiplasm (RHAP60tex)
   3 Hydroxy 6 phenylhexanoic acid [periplasm] <=> 3 Hydroxy 6 phenylhexanoic acid [extracellular space]

36. R 3 Hydroxyphenyl acid transport diffusion C70  extracellularperiplasm (RHAP70tex)
   3 Hydroxy 7 phenylheptanoic acid [periplasm] <=> 3 Hydroxy 7 phenylheptanoic acid [extracellular space]

37. R 3 Hydroxyphenyl acid transport diffusion C80  extracellularperiplasm (RHAP80tex)
   3 Hydroxy 8 phenyloctanoic acid [periplasm] <=> 3 Hydroxy 8 phenyloctanoic acid [extracellular space]

38. Salmochelin S4 Fe III transport via ton system extracellular (SALCHS4FEtonex)
   H+ [periplasm] + Salmochelin-S4-Fe-III [extracellular space] => H+ [cytosol] + Salmochelin-S4-Fe-III [periplasm]
   Genes: k141_61_11 or k141_69_94

39. Siroheme ton dependend transport system  extracellular to periplasm (SHEMEtonex)
   H+ [periplasm] + Siroheme [extracellular space] => H+ [cytosol] + Siroheme [periplasm]
   Genes: k141_69_94

40. Trinitrotoluene transport via diffusion  extracellular to periplasm  irreversible (TNTtex)
   2 4 6 Trinitrotoluene [extracellular space] => 2 4 6 Trinitrotoluene [periplasm]

41. Toluene  outer membrane porin transport (TOLtex)
   Toluene [extracellular space] <=> Toluene [periplasm]

42. Tetracycline transport via TolC system (TTRCYCtpp)
   H+ [periplasm] + Tetracycline [periplasm] => H+ [cytosol] + Tetracycline [extracellular space]
   Genes: k141_98_68 or (k141_131_23 and k141_138_82) or (k141_131_23 and k141_138_82 and k141_43_54) or (k141_131_23 and k141_179_107 and k141_43_54)

43. Uridine transport via diffusion (extracellular to periplasm) (URItex)
   Uridine [extracellular space] <=> Uridine [periplasm]

44. Novobiocin transport via diffusion (extracellular to periplasm) (NOVBCNtex)
   Novobiocin [extracellular space] <=> Novobiocin [periplasm]
   Genes: none (spontaneous)

45. Novobiocin transport via TolC system (NOVBCNtpp)
   H+ [periplasm] + Novobiocin [periplasm] => H+ [cytosol] + Novobiocin [extracellular space]
   Genes: (k141_131_23 and k141_138_82 and k141_43_54) or (k141_131_23 and k141_179_107 and k141_43_54)

Genes: k141_98_68, k141_131_23, k141_138_82, k141_43_54, k141_179_107, k141_69_94, k141_61_11